Degradation of aromatic compounds - Legionella antarctica
KEGG pathway lant01220
Organism: Legionella antarctica (Prokaryotes > Bacteria > other Gammaproteobacteria > Legionella)
Genes are placed on KEGG's reference pathway by orthology. The organism may not use every step.
Only part of this genome's gene assignments is listed here.
Class: Pathway map

## Reactions
4-Hydroxy-2-oxopentanoate => Pyruvate + Acetaldehyde. Acetaldehyde + Pyruvate <=> 4-Hydroxy-2-oxopentanoate (R00750, EC 4.1.3.39). Catalysed by 4-hydroxy 2-oxovalerate aldolase: TUM19329_31420.
2-Carboxy-2,5-dihydro-5-oxofuran-2-acetate => 2-Oxo-2,3-dihydrofuran-5-acetate. 2-Carboxy-2,5-dihydro-5-oxofuran-2-acetate <=> 2-Oxo-2,3-dihydrofuran-5-acetate + CO2 (R03470, EC 4.1.1.44). Catalysed by 4-carboxymuconolactone decarboxylase: TUM19329_07750.
Phenol => 4-Hydroxybenzoate. 4-Hydroxybenzoate <=> Phenol + CO2 (R01238, EC 4.1.1.61). Catalysed by flavin prenyltransferase: ubiX (TUM19329_09880).
1-Hydroxymethylnaphthalene => 1-Naphthaldehyde. 1-Hydroxymethylnaphthalene + NAD+ <=> 1-Naphthaldehyde + NADH + H+ (R06917, EC 1.1.1.1). Catalysed by S-(hydroxymethyl)glutathione dehydrogenase / alcohol dehydrogenase: TUM19329_01430.
(2-Naphthyl)methanol => 2-Naphthaldehyde. (2-Naphthyl)methanol + NAD+ <=> 2-Naphthaldehyde + NADH + H+ (R06927, EC 1.1.1.1). Catalysed by S-(hydroxymethyl)glutathione dehydrogenase / alcohol dehydrogenase: TUM19329_01430.
